H_parainfluenzae (behzadk/ParaGEM): Reactions with no subsystem
Organism: an organism or community that the file does not name
7 reactions and 5 genes.

1. Flavodoxin reductase (NADPH) (FLDR), EC 1.19.1.1, 1.19.1.
   H+ + NADPH + Flavodoxin (oxidized) - obsolete → NADP+ + Flavodoxin (reduced) - obsolete  (cytosol)

2. Glutaredoxin reductase (GRXR), EC 1.8.4.2
   Glutaredoxin (oxidized) + 2 Reduced glutathione → Glutaredoxin (reduced) + Oxidized glutathione  (cytosol)
   Genes: EGC72206_1 or EGC72441_1 or EGC72457_1

3. SCYSSL (SCYSSL_1)
   2 Reduced glutathione + S-Sulfo-L-cysteine ⇌ L-Cysteine + Oxidized glutathione + H+ + Sulfite  (cytosol)

4. O succinylhomoserine lyase  L cysteine (SHSL1_1)
   L-Cysteine + O-Succinyl-L-homoserine → H+ + Succinate + L Cystathionine  (cytosol)
   Genes: EGC71805_1

5. Cystathionine b lyase (CYSTL_1)
   H2O + L Cystathionine → L-Homocysteine + Ammonium + Pyruvate  (cytosol)

6. Biomass reaction (Growth)
   0.00022315 10-Formyltetrahydrofolate [cytosol] + 0.514035 L-Alanine [cytosol] + 0.00022315 S-Adenosyl-L-methionine [cytosol] + 0.295991 L-Arginine [cytosol] + 0.241217 L-Asparagine [cytosol] + 0.241217 L-Aspartate [cytosol] + 54.1613 ATP [cytosol] + 0.00520851 Calcium [cytosol] + 0.00520851 Chloride [cytosol] + 0.000576388 CoA [cytosol] + 0.000100067 Co2+ [cytosol] + 0.133598 CTP [cytosol] + 0.000709478 Cu2+ [cytosol] + 0.0916417 L-Cysteine [cytosol] + 0.0261836 DATP [cytosol] + 0.0270352 DCTP [cytosol] + 0.0270352 DGTP [cytosol] + 0.0261836 DTTP [cytosol] + 0.00022315 FAD [cytosol] + 0.00671952 Fe2+ [cytosol] + 0.00781326 Fe3+ [cytosol] + 0.263337 L-Glutamine [cytosol] + 0.263337 L-Glutamate [cytosol] + 0.613051 Glycine [cytosol] + 0.215241 GTP [cytosol] + 48.6343 H2O [cytosol] + 0.0948018 L-Histidine [cytosol] + 0.290725 L-Isoleucine [cytosol] + 0.195325 Potassium [cytosol] + 0.0194691 KDO(2)-lipid IV(A) [periplasm] + 0.450835 L-Leucine [cytosol] + 0.343392 L-Lysine [cytosol] + 0.15379 L-Methionine [cytosol] + 0.00868085 Magnesium [cytosol] + 0.00022315 5,10-Methylenetetrahydrofolate [cytosol] + 0.000691466 Mn2+ [cytosol] + 0.000100067 Menaquinol 8 [cytosol] + 0.0139034 Two disacharide linked murein units, pentapeptide crosslinked tetrapeptide (A2pm->D-ala) (middle of chain) [periplasm] + 0.00183223 NAD+ [cytosol] + 0.000447301 NADP+ [cytosol] + 0.01788 Phosphatidylethanolamine (dihexadecanoyl, n-C16:0) [cytosol] + 0.045977 Phosphatidylethanolamine (dihexadecanoyl, n-C16:0) [periplasm] + 0.0541905 Phosphatidylethanolamine (dihexadec-9enoyl, n-C16:1) [cytosol] + 0.0210742 Phosphatidylethanolamine (dihexadec-9enoyl, n-C16:1) [periplasm] + 0.18539 L-Phenylalanine [cytosol] + 0.00022315 Protoheme [cytosol] + 0.221204 L-Proline [cytosol] + 0.00022315 Pyridoxal 5'-phosphate [cytosol] + 0.00022315 Riboflavin [cytosol] + 0.215937 L-Serine [cytosol] + 0.00022315 Siroheme [cytosol] + 0.00434092 Sulfate [cytosol] + 0.00022315 5,6,7,8-Tetrahydrofolate [cytosol] + 0.00022315 Thiamine diphosphate [cytosol] + 0.253858 L-Threonine [cytosol] + 0.0568813 L-Tryptophan [cytosol] + 0.137989 L-Tyrosine [cytosol] + 0.144201 UTP [cytosol] + 0.423447 L-Valine [cytosol] + 0.00034123 Zinc [cytosol] → 53.9864 ADP [cytosol] + 53.9864 H+ [cytosol] + 53.982 Phosphate [cytosol] + 0.774424 Diphosphate [cytosol]

7. Acetohydroxy acid isomeroreductase (KARA1i), EC 1.1.1.86
   (S)-2-Acetolactate + H+ + NADPH → (R)-2,3-Dihydroxy-3-methylbutanoate + NADP+  (cytosol)
   Genes: EGC73108_1